One subsystem of AGORA2 Salmonella enterica subsp enterica serovar Newport str CVM 21538, a genome-scale metabolic model of Salmonella enterica subsp enterica serovar Newport str CVM 21538, version 2.01: 6 reactions and 13 genes.

1. GTP:alpha-D-glucose-1-phosphate guanylyltransferase
   D-Glucose 1-phosphate + GTP + proton -> GDP-glucose + Diphosphate  (cytosol)
   Genes: SEEN538_RS15205 or WP_000011576.1

2. CDP-3,6-dideoxy-D-glucose 2-epimerase
   CDP-3,6-dideoxy-D-glucose <-> CDP-3,6-dideoxy-D-mannose  (cytosol)
   Genes: SEEN538_RS23995

3. ADP:glucose-1-phosphate adenylyltransferase
   ADP + D-Glucose 1-phosphate + proton <-> ADP alpha-D-glucoside(2-) + hydrogenphosphate  (cytosol)
   Genes: WP_001092268.1

4. Glucose-1-Phosphate Thymidylyltransferase, EC 2.7.7.24
   dTTP + D-Glucose 1-phosphate + proton -> dTDP-glucose(2-) + Diphosphate  (cytosol)
   Genes: SEEN538_RS23980 or SEEN538_RS08785 or WP_000676080.1

5. DTDPglucose 4, 6-Dehydratase, EC 4.2.1.46
   dTDP-glucose(2-) -> dTDP-4-dehydro-6-deoxy-alpha-D-glucose(2-) + Water  (cytosol)
   Genes: WP_000822152.1 or WP_000697840.1 or SEEN538_RS23985 or SEEN538_RS08775

6. ATP:D-ribose-5-phosphate 1-phosphotransferase
   ATP + alpha-D-Ribose 5-phosphate <-> ADP + proton + D-Ribose 1,5-bisphosphate  (cytosol)
   Genes: WP_000068097.1 or SEEN538_RS10745

Subsystem: Nucleotide sugar metabolism